Curtobacterium sp. Leaf154 (dtriadis/ModelSEEDpy): Cysteine and methionine metabolism
Organism: Curtobacterium sp. Leaf154
20 reactions and 21 genes.
The model file names no subsystems; reactions are grouped by the subsystem or pathway that their identifiers have in BiGG, VMH, KEGG or MetaCyc, so a group may be only a fragment of its pathway.

reaction | equation | compartment | EC | gene rule | PMID
acetyl-CoA:L-serine O-acetyltransferase | Acetyl-CoA + L-Serine -> CoA + O-Acetyl-L-serine | cytosol | 2.3.1.30 | ASF75_RS08480 | -
O3-acetyl-L-serine:hydrogen-sulfide 2-amino-2-carboxyethyltransferase | H2S + O-Acetyl-L-serine -> Acetate + L-Cysteine | cytosol | 2.5.1.47, 2.5.1.65 | ASF75_RS08475 | -
L-Cysteine hydrogen-sulfide-lyase (deaminating; pyruvate-forming) | H2O + L-Cysteine -> NH3 + Pyruvate + H+ + H2S | cytosol | 4.1.99.1, 4.4.1.1, 4.4.1.28 | ASF75_RS09225 | -
O4-succinyl-L-homoserine:hydrogen sulfide S-(3-amino-3-carboxypropyl)transferase | H2S + O-Succinyl-L-homoserine -> Succinate + Homocysteine | cytosol | 2.5.1.-, 2.5.1.48 | ASF75_RS03950 or ASF75_RS04105 or ASF75_RS07455 | -
5-Methyltetrahydropteroyltri-L-glutamate:L-homocysteine S-methyltransferase | Homocysteine + 5-Methyltetrahydropteroyltri-L-glutamate <-> L-Methionine + Tetrahydropteroyltri-L-glutamate | cytosol | 2.1.1.14 | ASF75_RS06755 | -
ATP:L-methionine S-adenosyltransferase | H2O + ATP + L-Methionine -> Phosphate + PPi + S-Adenosyl-L-methionine + H+ | cytosol | 2.5.1.6 | ASF75_RS03405 | -
S-adenosyl-L-methionine carboxy-lyase [(5-deoxy-5-adenosyl)(3-aminopropyl)methylsulfonium-forming] | S-Adenosyl-L-methionine + H+ -> CO2 + S-Adenosylmethioninamine | cytosol | 4.1.1.50 | - | -
S-Adenosylmethioninamine:putrescine 3-aminopropyltransferase | Putrescine + S-Adenosylmethioninamine -> H+ + 5-Methylthioadenosine + Spermidine | cytosol | 2.5.1.16 | ASF75_RS13300 | -
Methylthioadenosine methylthioribohydrolase | H2O + 5-Methylthioadenosine <-> Adenine + 5-Methylthio-D-ribose | cytosol | 3.2.2.16, 3.2.2.9 | ASF75_RS04700 and ASF75_RS04700 | -
S-methyl-5'-thioadenosine:phosphate S-methyl-5-thio-alpha-D-ribosyl-transferase | Phosphate + 5-Methylthioadenosine <-> Adenine + methylthioribose-1-phosphate | cytosol | 2.4.2.28 | ASF75_RS04830 | -
S-Adenosyl-L-homocysteine homocysteinylribohydrolase | H2O + S-Adenosyl-homocysteine <-> Adenine + S-Ribosylhomocysteine | cytosol | 3.2.2.9 | ASF75_RS04700 | -
L-methionine:oxidized-thioredoxin S-oxidoreductase | H2O + L-Methionine + trdox <-> L-Methionine S-oxide + trdrd | cytosol | 1.8.4.13, 1.8.4.14 | ASF75_RS11365 or ASF75_RS11730 | -
O-acetyl-L-homoserine acetate-lyase (L-homocysteine forming) | H2S2O3 + O-Acetyl-L-homoserine + trdrd -> Acetate + H+ + Sulfite + Homocysteine + trdox | cytosol | - | ASF75_RS03950 or ASF75_RS04105 or ASF75_RS07455 | -
3-Mercaptopyruvate:cyanide sulfurtransferase | Sulfite + Mercaptopyruvate -> Pyruvate + H2S2O3 | cytosol | 2.8.1.2 | - | -
S-Adenosyl-L-homocysteine hydrolase | H2O + S-Adenosyl-homocysteine <-> Homocysteine + Adenosine | cytosol | 3.3.1.1 | ASF75_RS09940 or ASF75_RS12000 | -
O-acetyl-L-homoserine:hydrogen sulfide S-(3-amino-3-carboxypropyl)transferase | H2S + O-Acetyl-L-homoserine -> Acetate + Homocysteine | cytosol | 2.5.1.49, 4.2.99.10 | ASF75_RS03950 or ASF75_RS04105 or ASF75_RS07455 | -
L-Cysteine:2-oxoglutarate aminotransferase | 2-Oxoglutarate + L-Cysteine <-> L-Glutamate + Mercaptopyruvate | cytosol | 2.6.1.1, 2.6.1.3 | ASF75_RS00805 or ASF75_RS05120 or ASF75_RS09055 or ASF75_RS13355 or ASF75_RS16065 | -
L-Cysteate:2-oxoglutarate aminotransferase | 2-Oxoglutarate + L-Cysteate <-> L-Glutamate + 3-Sulfopyruvate | cytosol | 2.6.1.1 | ASF75_RS00805 or ASF75_RS05120 or ASF75_RS09055 or ASF75_RS13355 or ASF75_RS16065 | -
O-Succinyl-L-homoserine succinate-lyase (adding cysteine) | L-Cysteine + O-Succinyl-L-homoserine -> Succinate + H+ + (2R)-2-azaniumyl-4-{[(2R)-2-azaniumyl-2-carboxylatoethyl]sulfanyl}butanoate | cytosol | 2.5.1.48, 4.2.99.9 | ASF75_RS03950 or ASF75_RS04105 or ASF75_RS07455 | -
Acetyl-CoA:L-homoserine O-acetyltransferase | Acetyl-CoA + L-Homoserine -> CoA + O-Acetyl-L-homoserine | cytosol | 2.3.1.31 | ASF75_RS03955 | -

Genes: ASF75_RS08480, ASF75_RS04700, ASF75_RS08475, ASF75_RS04830, ASF75_RS03950, ASF75_RS04105, ASF75_RS07455, ASF75_RS06755, ASF75_RS09225, ASF75_RS03405, ASF75_RS00805, ASF75_RS05120, ASF75_RS09055, ASF75_RS13355, ASF75_RS16065, ASF75_RS11365, ASF75_RS11730, ASF75_RS03955, ASF75_RS13300, ASF75_RS09940, ASF75_RS12000